# De Novo Triacylglycerol Biosynthesis TG(16:0/18:4(6Z,9Z,12Z,15Z)/20:2(11Z,14Z)) (SMP0089317, PW090337)

Organism: Rattus norvegicus
Category: Metabolic

## Description
A triglyceride (TG, triacylglycerol, TAG, or triacylglyceride) is an ester derived from glycerol and three fatty acids. Triglycerides are the main constituents of body fat in humans and other animals, as well as vegetable fat. They are also present in the blood to enable the bidirectional transference of adipose fat and blood glucose from the liver, and are a major component of human skin oils (Wikipedia). De novo biosynthesis of triglycerides is also known as the phosphatidic acid pathway, and it is mainly associated with the liver and adipose tissue. All membrane-localized enzymes are coloured dark green in the image. First, dihydroxyacetone phosphate (or glycerone phosphate) from glycolysis is used by the cytosolic enzyme glycerol-3-phosphate dehydrogenase [NAD(+)] to synthesize sn-glycerol 3-phosphate. Second, the mitochondrial outer membrane enzyme glycerol-3-phosphate acyltransferase esterifies an acyl-group to the sn-1 position of sn-glycerol 3-phosphate to form 1-acyl-sn-glycerol 3-phosphate (lysophosphatidic acid or LPA). The next three steps are localized to the endoplasmic reticulum membrane. The enzyme 1-acyl-sn-glycerol-3-phosphate acyltransferase converts LPA into phosphatidic acid (1,2-diacyl-sn-glycerol 3-phosphate) by esterifying an acyl-group to the sn-2 position of the glycerol backbone. Next, magnesium-dependent phosphatidate phosphatase catalyzes the conversion of phosphatidic acid into diacylglycerol. Last, the enzyme diacylglycerol O-acyltransferase synthesizes triacylglycerol from diacylglycerol and a fatty acyl-CoA.

## Reactions
1. NADH + Dihydroxyacetone phosphate + Hydrogen Ion => NAD + Glycerol 3-phosphate; catalyst: Glycerol-3-phosphate dehydrogenase [NAD(+)], cytoplasmic (Gpd1l)
2. Palmityl-CoA + Glycerol 3-phosphate => Coenzyme A + LPA(16:0/0:0); catalyst: Glycerol-3-phosphate acyltransferase 2, mitochondrial (Gpat2)
3. Transport: LPA(16:0/0:0) [Mitochondrial Outer Membrane] => LPA(16:0/0:0) [Endoplasmic Reticulum Membrane]
4. LPA(16:0/0:0) + Stearidonoyl-CoA => Coenzyme A + PA(16:0/18:4(6Z,9Z,12Z,15Z)); catalyst: 1-acylglycerol-3-phosphate O-acyltransferase 1
5. PA(16:0/18:4(6Z,9Z,12Z,15Z)) + Water => DG(16:0/18:4(6Z,9Z,12Z,15Z)/0:0) + Phosphate; catalyst: Lipin 2
6. DG(16:0/18:4(6Z,9Z,12Z,15Z)/0:0) + Eicosadienoyl-CoA => Coenzyme A + TG(16:0/18:4(6Z,9Z,12Z,15Z)/20:2(11Z,14Z)); catalyst: Diacylglycerol O-acyltransferase (Dgat1)

## Linked pathways
Glycolysis via Dihydroxyacetone phosphate

## Proteins
Glycerol-3-phosphate dehydrogenase [NAD(+)] (Gpd1l, D3ZAP9); Glycerol-3-phosphate acyltransferase 2, mitochondrial (Gpat2, D3ZI76); 1-acylglycerol-3-phosphate O-acyltransferase 1; Lipin 2; Diacylglycerol O-acyltransferase 1 (Dgat1, Q9ERM3)

## Metabolites
Coenzyme A; DG(16:0/18:4(6Z,9Z,12Z,15Z)/0:0); Dihydroxyacetone phosphate; Eicosadienoyl-CoA; Glycerol 3-phosphate; Hydrogen Ion; LPA(16:0/0:0); NAD; NADH; PA(16:0/18:4(6Z,9Z,12Z,15Z)); Palmityl-CoA; Phosphate; Stearidonoyl-CoA; TG(16:0/18:4(6Z,9Z,12Z,15Z)/20:2(11Z,14Z)); Water